Xenobiotic tolerance in an organism or community that the file does not name
Subsystem of SRR9220356.asm1 (Gibbons-Lab/2021_microbiome_course_data), a genome-scale metabolic model of an organism or community that the file does not name. It holds 11 reactions and 6 genes.
The model file names no subsystems; reactions are grouped by the subsystem or pathway that their identifiers have in BiGG, VMH, KEGG or MetaCyc, so a group may be only a fragment of its pathway.

reaction | equation | compartment | EC | gene rule | PMID
TNTR1: TNT nitroreductase 4 Hydroxylamino 2 6 dinitrotoluene | H+ + 2 NADPH + 2 4 6 Trinitrotoluene -> 4 Hydroxylamino 2 6 dinitrotoluene + H2O + 2 NADP+ | cytosol | - | k141_115_195 or k141_95_112 or k141_98_313 | -
TNTHAC1: 2 4 6 dinitrotoluene meisenheimer dihydrideTNT derived hydroxylamines condensation | 4 Hydroxylamino 2 6 dinitrotoluene + 2 4 6 trinitrotoluene Meisenheimer dihydride complex -> N N bis 3 5 dinitrotolyl amine + H2O + Nitrite | cytosol | - | none (spontaneous) | -
DNTAep: N N bis 3 5 dinitrotolyl  amine extrusion pump | N N bis 3 5 dinitrotolyl amine [cytosol] + H+ [periplasm] -> N N bis 3 5 dinitrotolyl amine [extracellular space] + H+ [cytosol] | several | - | k141_115_42 and k141_39_6 | -
TNTR1x: TNT nitroreductase 4 Hydroxylamino 2 6 dinitrotoluene | H+ + 2 NADH + 2 4 6 Trinitrotoluene -> 4 Hydroxylamino 2 6 dinitrotoluene + H2O + 2 NAD+ | cytosol | - | k141_95_112 or k141_98_43 | -
TNTR2: TNT nitroreductase 2 Hydroxylamino 4 6 dinitrotoluene | H+ + 2 NADPH + 2 4 6 Trinitrotoluene -> 2 Hydroxylamino 4 6 dinitrotoluene + H2O + 2 NADP+ | cytosol | - | k141_115_195 or k141_95_112 | -
TNTHAC2: 2 4 6 dinitrotoluene meisenheimer dihydrideTNT derived hydroxylamines condensation | 2 Hydroxylamino 4 6 dinitrotoluene + 2 4 6 trinitrotoluene Meisenheimer dihydride complex -> N 2 methyl 3 5 dinitrophenyl 4 methyl 3 5 dinitroaniline + H2O + Nitrite | cytosol | - | none (spontaneous) | -
MDNTHAep: N  2 methyl 3 5 dinitrophenyl  4 methyl 3 5 dinitroaniline extrusion pump | N 2 methyl 3 5 dinitrophenyl 4 methyl 3 5 dinitroaniline [cytosol] + H+ [periplasm] -> N 2 methyl 3 5 dinitrophenyl 4 methyl 3 5 dinitroaniline [extracellular space] + H+ [cytosol] | several | - | k141_115_42 and k141_39_6 | -
TNTR2x: TNT nitroreductase 2 Hydroxylamino 4 6 dinitrotoluene | H+ + 2 NADH + 2 4 6 Trinitrotoluene -> 2 Hydroxylamino 4 6 dinitrotoluene + H2O + 2 NAD+ | cytosol | - | k141_95_112 | -
TNTR3: TNT nitroreductase Meisenheimer monohydride complex forming | H+ + NADPH + 2 2 4 6 Trinitrotoluene -> NADP+ + 2 2 4 6 Trinitrotoluene Meisenheimer monohydride complex | cytosol | - | k141_95_112 | -
TNTR4: TNT nitroreductase Meisenheimer dihydride complex forming | H+ + NADPH + 2 2 4 6 Trinitrotoluene Meisenheimer monohydride complex -> NADP+ + 2 2 4 6 trinitrotoluene Meisenheimer dihydride complex | cytosol | - | k141_95_112 | -
TNTep: 2 4 6 trinitrotoluene extrusion pump | H+ [periplasm] + 2 4 6 Trinitrotoluene [cytosol] -> H+ [cytosol] + 2 4 6 Trinitrotoluene [extracellular space] | several | - | k141_115_42 and k141_39_6 | -

Genes: k141_115_42, k141_39_6, k141_115_195, k141_95_112, k141_98_313, k141_98_43